One subsystem of BiGGr 562_58452, a genome-scale metabolic model of Escherichia coli (genome 562.58452): 145 reactions and 132 genes.
The model file names no subsystems; reactions are grouped by the subsystem or pathway that their identifiers have in BiGG, VMH, KEGG or MetaCyc, so a group may be only a fragment of its pathway.

- D-ribulose 5-phosphate(2-) -> (2S)-2-hydroxy-3-oxobutyl phosphate(2-) + formate + hydron in the cytosol. 3,4-Dihydroxy-2-butanone-4-phosphate synthase (EC 4.1.99.12), encoded by OKBOCJPD_00676. Rhea 18457.
- 5-amino-6-(5-phospho-D-ribosylamino)uracil(2-) + hydron + NADPH(4-) -> 5-amino-6-(5-phosphoribitylamino)uracil(2-) + NADP(3-) in the cytosol. 5-amino-6-(5-phosphoribosylamino)uracil reductase (EC 1.1.1.193), encoded by OKBOCJPD_03303. Rhea 17845.
- 5-amino-6-(5-phosphoribitylamino)uracil(2-) + water -> 5-amino-6-(D-ribitylamino)uracil + hydrogenphosphate in the cytosol. pyrimidine phosphatase (EC 3.1.3.-, 3.1.3.104), encoded by OKBOCJPD_02893 or OKBOCJPD_04318. Rhea 25197.
- glutathione disulfide(2-) + hydron + NADPH(4-) <-> 2 glutathionate(1-) + NADP(3-) in the cytosol. glutathione oxidoreductase (EC 1.8.1.7), encoded by OKBOCJPD_00217. Rhea 11740.
- formaldehyde + glutathionate(1-) <-> S-(hydroxymethyl)glutathione(1-) in the cytosol. formaldehyde glutathione ligase (spontaneous) (EC 4.4.1.22), spontaneous (no gene). Rhea 22488.
- S-(hydroxymethyl)glutathione(1-) + NAD(1-) <-> S-formylglutathionate(1-) + hydron + NADH(2-) in the cytosol. formaldehyde dehydrogenase (EC 1.1.1, 1.1.1.284), encoded by OKBOCJPD_03354. Rhea 19985.
- S-formylglutathionate(1-) + water -> formate + glutathionate(1-) + hydron in the cytosol. S-Formylglutathione hydralase (EC 3.1.2.12), encoded by OKBOCJPD_01533 or OKBOCJPD_03355. Rhea 14961.
- coproporphyrinogen III(4-) + 2 hydron + dioxygen -> 2 carbon dioxide + 2 water + protoporphyrinogen(2-) in the cytosol. coproporphyrinogen oxidase (O2 required) (EC 1.3.3.3), encoded by OKBOCJPD_01240. Rhea 18257.
- 1.5 dioxygen + protoporphyrinogen(2-) -> 3 water + protoporphyrinate in the cytosol. protoporphyrinogen oxidase (aerobic) (EC 1.3.3.4), encoded by OKBOCJPD_04281.
- iron(2+) + protoporphyrinate -> 2 hydron + ferroheme b(2-) in the cytosol. Ferrochelatase (EC 4.99.1.1), encoded by OKBOCJPD_03243 or OKBOCJPD_01245 or OKBOCJPD_02712. Rhea 22584.
- 4 hydron + uroporphyrinogen III(8-) -> 4 carbon dioxide + coproporphyrinogen III(4-) in the cytosol. uroporphyrinogen decarboxylase (uroporphyrinogen III) (EC 4.1.1.37), encoded by OKBOCJPD_04127. Rhea 19865.
- 2 (S)-S-adenosyl-L-methionine + coproporphyrinogen III(4-) -> 2 carbon dioxide + 2 5'-deoxyadenosine + 2 L-methionine + protoporphyrinogen(2-) in the cytosol. Oxygen Independent coproporphyrinogen-III oxidase (EC 1.3.98.3, 1.3.99.22), encoded by OKBOCJPD_04265.
- 5'-deoxyadenosine + water -> 5-deoxy-D-ribose + adenine in the cytosol. 5'-deoxyadenosine nuclosidase, encoded by OKBOCJPD_03567.
- 3 fumarate(2-) + protoporphyrinogen(2-) -> protoporphyrinate + 3 succinate(2-) in the cytosol. protoporphyrinogen oxidase (anaerobic) (EC 1.3.3.4), encoded by OKBOCJPD_04281.
- 4-amino-2-methyl-5-diphosphonatooxymethylpyrimidine(3-) + 4-methyl-5-(2-phosphonatooxyethyl)thiazole(2-) + hydron -> diphosphate(3-) + thiamine(1+) monophosphate(2-) in the cytosol. thiamine-phosphate diphosphorylase (EC 2.5.1.3), encoded by OKBOCJPD_04131. Rhea 22328.
- ATP(4-) + hydron + L-serine <-> diphosphate(3-) + L-seryl-AMP in the cytosol. (L-seryl)adenylate synthase, encoded by OKBOCJPD_03148. Rhea 28570.
- 3 2,3-dihydroxybenzoyl 5'-adenylate(1-) + 3 L-seryl-AMP -> 6 adenosine 5'-monophosphate(2-) + enterobactin + 9 hydron in the cytosol. enterochelin synthase, encoded by OKBOCJPD_03152. Rhea 28566.
- N-[(R)-4-phosphonatopantothenoyl]-L-cysteinate(3-) + hydron -> carbon dioxide + D-pantetheine 4'-phosphate(2-) in the cytosol. phosphopantothenoylcysteine decarboxylase (EC 4.1.1.36), encoded by OKBOCJPD_00072. Rhea 16793.
- ATP(4-) + hydron + D-pantetheine 4'-phosphate(2-) -> 3'-dephospho-CoA(2-) + diphosphate(3-) in the cytosol. pantetheine-phosphate adenylyltransferase (EC 2.7.7.3), encoded by OKBOCJPD_00077. Rhea 19801.
- ATP(4-) + 3'-dephospho-CoA(2-) -> ADP(3-) + coenzyme A(4-) + hydron in the cytosol. dephospho-CoA kinase (EC 2.7.1.24), encoded by OKBOCJPD_03617. Rhea 18245.
- ADP(3-) + hydron + thiamine(1+) diphosphate(3-) -> adenosine thiamine triphosphate(2-) + hydrogenphosphate in the cytosol. ThDP adenylyl transferase (EC 2.7.7), no gene assigned. Rhea 35243.
- ATP(4-) + coenzyme A(4-) + 2-succinatobenzoate -> adenosine 5'-monophosphate(2-) + diphosphate(3-) + 4-(2-carboxyphenyl)-4-oxobutanoyl-CoA(5-) in the cytosol. o-succinylbenzoate-CoA ligase (EC 6.2.1.26), encoded by OKBOCJPD_01423. Rhea 17009.
- hydron + 4-(2-carboxyphenyl)-4-oxobutanoyl-CoA(5-) -> 1,4-dihydroxy-2-naphthoyl-CoA(4-) + water in the cytosol. 1,4-dihydroxy-2-napthoyl-CoA synthase, encoded by OKBOCJPD_01421. Rhea 26562.
- 1,4-dihydroxy-2-naphthoyl-CoA(4-) + water -> coenzyme A(4-) + 1,4-dihydroxy-2-naphthoate + hydron in the cytosol. 1,4-dihydroxy-2-napthoyl-CoA thioesterase, encoded by OKBOCJPD_02005. Rhea 26309.
- 1,4-dihydroxy-2-naphthoate + hydron + all-trans-octaprenyl diphosphate(3-) -> 2-demethylmenaquinol-8 + carbon dioxide + diphosphate(3-) in the cytosol. 1,4-dihydroxy-2-naphthoate octaprenyltransferase (EC 2.5.1.74), encoded by OKBOCJPD_04193. Rhea 30099.
- 2-demethylmenaquinol-8 + (S)-S-adenosyl-L-methionine -> S-adenosyl-L-homocysteine zwitterion + hydron + menaquinol-8 in the cytosol. S-adenosylmethione:2-demthylmenaquinole methyltransferase (menaquinone 8) (EC 2.1.1.163), encoded by OKBOCJPD_04296.
- ATP(4-) + hydron + NMN(-) -> NAD(1-) + diphosphate(3-) in the cytosol. nicotinamide-nucleotide adenylyltransferase (EC 2.7.7.1, 2.7.7.18), encoded by OKBOCJPD_03728 or OKBOCJPD_03093. Rhea 21360.
- ATP(4-) + NAD(1-) -> ADP(3-) + hydron + NADP(3-) in the cytosol. NAD kinase (EC 2.7.1.23), encoded by OKBOCJPD_01069. Rhea 18629.
- 2,3-dihydroxy-2,3-dihydrobenzoate + NAD(1-) <-> 2,3-dihydroxybenzoate + hydron + NADH(2-) in the cytosol. 2,3-dihydro-2,3-dihydroxybenzoate dehydrogenase (EC 1.3.1.28), encoded by OKBOCJPD_03138.
- 2,3-dihydroxybenzoate + ATP(4-) + hydron -> 2,3-dihydroxybenzoyl 5'-adenylate(1-) + diphosphate(3-) in the cytosol. 2,3-dihydroxybenzoate adenylate synthase (EC 2.7.7.58), encoded by OKBOCJPD_03140. Rhea 20229.
- glyceraldehyde 3-phosphate(2-) + hydron + pyruvate -> carbon dioxide + 1-deoxy-D-xylulose 5-phosphate(2-) in the cytosol. 1-deoxy-D-xylulose 5-phosphate synthase (EC 2.2.1.7), encoded by OKBOCJPD_03297.
- 1-deoxy-D-xylulose 5-phosphate(2-) + hydron + NADPH(4-) -> 2-C-methyl-D-erythritol 4-phosphate(2-) + NADP(3-) in the cytosol. 1-deoxy-D-xylulose reductoisomerase (EC 1.1.1.267), encoded by OKBOCJPD_03554. Rhea 13717.
- 2-C-methyl-D-erythritol 4-phosphate(2-) + CTP(4-) + hydron -> 4-CDP-2-C-methyl-D-erythritol(2-) + diphosphate(3-) in the cytosol. 2-C-methyl-D-erythritol 4-phosphate cytidylyltransferase (EC 2.7.7.60), encoded by OKBOCJPD_00943. Rhea 13429.
- 4-CDP-2-C-methyl-D-erythritol(2-) + ATP(4-) -> 4-CDP-2-C-methyl-D-erythritol 2-phosphate(4-) + ADP(3-) + hydron in the cytosol. 4-(cytidine 5'-diphospho)-2-C-methyl-D-erythritol kinase (EC 2.7.1.148), encoded by OKBOCJPD_02553. Rhea 18437.
- 4-CDP-2-C-methyl-D-erythritol 2-phosphate(4-) -> 2-C-methyl-D-erythritol 2,4-cyclic diphosphate(2-) + cytidine 5'-monophosphate(2-) in the cytosol. 2-C-methyl-D-erythritol 2,4-cyclodiphosphate synthase (EC 4.6.1.12), encoded by OKBOCJPD_00944. Rhea 23864.
- 2 hydron + 5-O-phosphonato-alpha-D-ribofuranosyl diphosphate(5-) + quinolinate(2-) -> carbon dioxide + nicotinate D-ribonucleotide(2-) + diphosphate(3-) in the cytosol. nicotinate-nucleotide diphosphorylase (carboxylating) (EC 2.4.2.19), encoded by OKBOCJPD_03612. Rhea 12733.
- 5,6-dimethylbenzimidazole + nicotinate D-ribonucleotide(2-) -> alpha-ribazole 5'-phosphate(2-) + hydron + nicotinate in the cytosol. Nicotinate-nucleotide dimethylbenzimidazole phosphoribosyltransferase (EC 2.4.2.21), encoded by OKBOCJPD_01706. Rhea 11196.
- alpha-ribazole 5'-phosphate(2-) + water -> hydrogenphosphate + alpha-ribazole in the cytosol. alpha-ribazole 5-phosphate phosphatase (EC 3.1.3.73), encoded by OKBOCJPD_03094. Rhea 24456.
- adenosylcobinamide guanosyl diphosphate(1-) + alpha-ribazole -> cobamamide + guanosine 5'-monophosphate(2-) + hydron in the cytosol. Adenosylcobalamin 5'-phosphate synthase (EC 2.7.8.26), encoded by OKBOCJPD_01705. Rhea 16049.
- ATP(4-) + cob(I)alamin(1-) + hydron <-> cobamamide + triphosphate(4-) in the cytosol. cob(I)alamin adenosyltransferase (EC 2.5.1.17), encoded by OKBOCJPD_02463.
- ATP(4-) + cobinamide + hydron <-> adenosylcobinamide + triphosphate(4-) in the cytosol. Cobinamide adenyltransferase (EC 2.5.1.17), encoded by OKBOCJPD_02463.
- adenosylcobinamide + ATP(4-) -> adenosylcobinamide phosphate(1-) + ADP(3-) + hydron in the cytosol. Adenosyl cobinamide kinase (EC 2.7.1.156), encoded by OKBOCJPD_01704. Rhea 15769.
- adenosylcobinamide phosphate(1-) + GTP(4-) + hydron -> adenosylcobinamide guanosyl diphosphate(1-) + diphosphate(3-) in the cytosol. Adenosyl cobinamide phosphate guanyltransferase (EC 2.7.7.62), encoded by OKBOCJPD_01704. Rhea 22712.
- 4-hydroxy-3-octaprenylbenzoate + hydron -> 2-octaprenylphenol + carbon dioxide in the cytosol. Octaprenyl-hydroxybenzoate decarboxylase (EC 4.1.1.98), encoded by OKBOCJPD_01374. Rhea 27778.
- 2-octaprenylphenol + 2 ATP(4-) + 3 water + NAD(1-) -> 3-(all-trans-octaprenyl)benzene-1,2-diol + 2 ADP(3-) + 3 hydron + NADH(2-) + 2 hydrogenphosphate in the cytosol. 2-Octaprenylphenol hydroxylase (anaerobic), no gene assigned.
- 3-(all-trans-octaprenyl)benzene-1,2-diol + (S)-S-adenosyl-L-methionine -> 2-methoxy-6-(all-trans-octaprenyl)phenol + S-adenosyl-L-homocysteine zwitterion + hydron in the cytosol. 2-octaprenyl-6-hydroxyphenol methylase (EC 2.1.1.222), encoded by OKBOCJPD_01453.
- 2-methoxy-6-(all-trans-octaprenyl)phenol + hydron + NADPH(4-) + dioxygen -> 6-methoxy-2-octaprenylhydroquinone + water + NADP(3-) in the cytosol. 2-octaprenyl-6-methoxyphenol hydroxylase (NADPH), encoded by OKBOCJPD_00784. Rhea 29407.
- 6-methoxy-2-octaprenylhydroquinone + (S)-S-adenosyl-L-methionine -> 5-methoxy-2-methyl-3-octaprenylhydroquinone + S-adenosyl-L-homocysteine zwitterion + hydron in the cytosol. 2-Octaprenyl-6-methoxy-benzoquinol methylase (EC 2.1.1.201), encoded by OKBOCJPD_04296.
- 5-methoxy-2-methyl-3-octaprenylhydroquinone + 2 ATP(4-) + 3 water + NAD(1-) -> 3-demethylubiquinol-8 + 2 ADP(3-) + 3 hydron + NADH(2-) + 2 hydrogenphosphate in the cytosol. 2-Octaprenyl-3-methyl-6-methoxy-1,4-benzoquinol hydroxylase (anaerobic), no gene assigned.
- 3-demethylubiquinol-8 + (S)-S-adenosyl-L-methionine -> S-adenosyl-L-homocysteine zwitterion + hydron + ubiquinol-8 in the cytosol. 3-Dimethylubiquinonol 3-methyltransferase (EC 2.1.1.64), encoded by OKBOCJPD_01453.
- (2E)-4-hydroxy-3-methylbut-2-enyl diphosphate(3-) + hydron + NADH(2-) -> prenyl diphosphate(3-) + water + NAD(1-) in the cytosol. 1-hydroxy-2-methyl-2-(E)-butenyl 4-diphosphate reductase (dmpp) (EC 1.17.1.2), encoded by OKBOCJPD_03688.
- prenyl diphosphate(3-) + isopentenyl diphosphate(3-) -> geranyl diphosphate(3-) + diphosphate(3-) in the cytosol. dimethylallyltranstransferase (EC 2.5.1.1), encoded by OKBOCJPD_03296. Rhea 22408.
- geranyl diphosphate(3-) + isopentenyl diphosphate(3-) -> 2-trans,6-trans-farnesyl diphosphate(3-) + diphosphate(3-) in the cytosol. geranyltranstransferase (EC 2.5.1.10), encoded by OKBOCJPD_03296. Rhea 19361.
- 2-trans,6-trans-farnesyl diphosphate(3-) + 8 isopentenyl diphosphate(3-) -> 8 diphosphate(3-) + ditrans,polycis-undecaprenyl diphosphate(3-) in the cytosol. Undecaprenyl diphosphate synthase (EC 2.5.1, 2.5.1.31, 2.5.1.), encoded by OKBOCJPD_03553. Rhea 27551.
- 2-trans,6-trans-farnesyl diphosphate(3-) + 5 isopentenyl diphosphate(3-) -> all-trans-octaprenyl diphosphate(3-) + 5 diphosphate(3-) in the cytosol. Octaprenyl pyrophosphate synthase (EC 2.5.1.90), encoded by OKBOCJPD_00526. Rhea 27798.
- 4-hydroxybenzoate + all-trans-octaprenyl diphosphate(3-) -> 4-hydroxy-3-octaprenylbenzoate + diphosphate(3-) in the cytosol. Hydroxybenzoate octaprenyltransferase (EC 2.5.1.39), encoded by OKBOCJPD_04081. Rhea 27782.
- isopentenyl diphosphate(3-) <-> prenyl diphosphate(3-) in the cytosol. isopentenyl-diphosphate D-isomerase (EC 5.3.3.2), encoded by OKBOCJPD_00802. Rhea 23284.
- water + NAD(1-) -> ADP-D-ribose(2-) + hydron + nicotinamide in the cytosol. NAD nucleosidase (EC 3.2.2.5, 3.2.2.6, 3.5.1.-), no gene assigned. Rhea 16301.
- (2E)-4-hydroxy-3-methylbut-2-enyl diphosphate(3-) + hydron + NADH(2-) -> water + isopentenyl diphosphate(3-) + NAD(1-) in the cytosol. 1-hydroxy-2-methyl-2-(E)-butenyl 4-diphosphate reductase (ipdp) (EC 1.17.1.2), encoded by OKBOCJPD_03688.
- 1-deoxy-D-xylulose 5-phosphate(2-) + NAD(1-) + 4-(phosphonatooxy)-L-threonine(2-) -> carbon dioxide + 2 water + hydron + NADH(2-) + pyridoxine 5'-phosphate(2-) + hydrogenphosphate in the cytosol. Pyridoxine 5'-phosphate synthase, encoded by OKBOCJPD_01117 and OKBOCJPD_03665.
- 2,5-diamino-6-(1-D-ribosylamino)pyrimidin-4(3H)-one 5'-phosphate(2-) + water + hydron -> 5-amino-6-(5-phospho-D-ribosylamino)uracil(2-) + ammonium in the cytosol. diaminohydroxyphosphoribosylaminopryrimidine deaminase (25drapp) (EC 3.5.4.26), encoded by OKBOCJPD_03303.
- L-aspartate(1-) + hydron -> beta-alanine + carbon dioxide in the cytosol. aspartate 1-decarboxylase (EC 4.1.1.11, 4.1.1.15), encoded by OKBOCJPD_03590. Rhea 19497.
- beta-alanine + ATP(4-) + (R)-pantoate -> adenosine 5'-monophosphate(2-) + hydron + (R)-pantothenate + diphosphate(3-) in the cytosol. pantothenate synthase (EC 6.3.2.1), encoded by OKBOCJPD_03588. Rhea 10912.
- biotinate sulfoxide(1-) + hydron + NADPH(4-) -> biotinate + water + NADP(3-) in the cytosol. Biotin sulfoxide reductase (EC 1.-.-.-), encoded by OKBOCJPD_00161. Rhea 30535.
- water + NADP(3-) -> NAD(1-) + hydrogenphosphate in the cytosol. NADP phosphatase (EC 3.1.3.-, 3.1.3.1, 3.1.3.2), no gene assigned. Rhea 28050.
- D-erythrose 4-phosphate(2-) + water + NAD(1-) <-> 4-O-phosphonato-D-erythronate(3-) + 2 hydron + NADH(2-) in the cytosol. Erythrose 4-phosphate dehydrogenase (EC 1.2.1.72), encoded by OKBOCJPD_00765 or OKBOCJPD_01912 or OKBOCJPD_02305. Rhea 12056.
- 4-O-phosphonato-D-erythronate(3-) + NAD(1-) <-> hydron + NADH(2-) + (R)-3-hydroxy-2-oxo-4-(phosphonatoooxy)butanoate in the cytosol. Erythronate 4-phosphate (4per) dehydrogenase (EC 1.1.1.290), encoded by OKBOCJPD_01365. Rhea 18829.
- biotinate sulfoxide(1-) + hydron + NADH(2-) -> biotinate + water + NAD(1-) in the cytosol. Biotin sulfoxide reductase, encoded by OKBOCJPD_00161. Rhea 30531.
- NAD(1-) + pyridoxine 5'-phosphate(2-) -> hydron + NADH(2-) + pyridoxal 5'-phosphate(2-) in the cytosol. pyridoxine 5'-phosphate oxidase (anaerboic, no gene assigned.
- hydron + NADPH(4-) + riboflavin -> NADP(3-) + 1,5-dihydroriboflavin in the cytosol. flavin reductase (EC 1.5.1.30, 1.5.1.41), encoded by OKBOCJPD_04287 or (OKBOCJPD_00922 and OKBOCJPD_00923). Rhea 19377.
- dihydrofolate(2-) + hydron + NADPH(4-) <-> NADP(3-) + (6S)-5,6,7,8-tetrahydrofolate(2-) in the cytosol. dihydrofolate reductase (EC 1.5.1.3), encoded by OKBOCJPD_02088 or OKBOCJPD_03669. Rhea 15009.
- 2-dehydropantoate + hydron + NADPH(4-) -> NADP(3-) + (R)-pantoate in the cytosol. 2-dehydropantoate 2-reductase (EC 1.1.1.169), encoded by OKBOCJPD_03292 or OKBOCJPD_04355. Rhea 16233.
- hydron + NADH(2-) + riboflavin -> NAD(1-) + 1,5-dihydroriboflavin in the cytosol. flavin reductase (NAD) (EC 1.5.1.36, 1.5.1.41), encoded by OKBOCJPD_04287. Rhea 31455.
- 3 hydron + 2 NADPH(4-) + 7-cyano-7-deazaguanine -> 2 NADP(3-) + 7-ammoniomethyl-7-deazaguanine in the cytosol. 7-cyano-7-deazaguanine reductase (EC 1.7.1.13), encoded by OKBOCJPD_03952. Rhea 13409.
- 5,6,7,8-tetrahydropterin-6-carboxylate + hydron -> 7-carboxylato-7-deazaguanine + ammonium in the cytosol. 7-deaza-7-carboxyguanine synthase (EC 4.3.99.3), no gene assigned. Rhea 27974.
- ATP(4-) + 7-carboxylato-7-deazaguanine + ammonium -> ADP(3-) + water + hydron + hydrogenphosphate + 7-cyano-7-deazaguanine in the cytosol. 7-cyano-7-carbaguanine synthase (EC 6.3.4.20), encoded by OKBOCJPD_03273. Rhea 27982.
- 7,8-dihydromonapterin + hydron + NADPH(4-) -> NADP(3-) + tetrahydromonapterin in the cytosol. Dihydromonapterin reductase, encoded by OKBOCJPD_02088.
- 2-oxoglutarate(2-) + hydron + isochorismate(2-) -> (1R,2S,5S,6S)-2-(3-carboxylatopropanoyl)-5-[(1-carboxylatovinyl)oxy]-6-hydroxycyclohex-3-ene-1-carboxylate + carbon dioxide in the cytosol. 2-succinyl-5-enolpyruvyl-6-hydroxy-3-cyclohexene-1-carboxylate synthase (EC 2.2.1.9), encoded by OKBOCJPD_01419. Rhea 25593.
- (1R,2S,5S,6S)-2-(3-carboxylatopropanoyl)-5-[(1-carboxylatovinyl)oxy]-6-hydroxycyclohex-3-ene-1-carboxylate -> (1R,6R)-2-(3-carboxylatopropanoyl)-6-hydroxycyclohexa-2,4-diene-1-carboxylate + pyruvate in the cytosol. 2-succinyl-6-hydroxy-2,4-cyclohexadiene 1-carboxylate synthase (EC 4.2.99.20), encoded by OKBOCJPD_01420. Rhea 25597.
- (1R,6R)-2-(3-carboxylatopropanoyl)-6-hydroxycyclohexa-2,4-diene-1-carboxylate -> water + 2-succinatobenzoate in the cytosol. O-succinylbenzoate-CoA synthase (EC 4.2.1.113), encoded by OKBOCJPD_01422. Rhea 10196.
- 5-methoxy-2-methyl-3-octaprenylhydroquinone + hydron + NADPH(4-) + dioxygen -> 3-demethylubiquinol-8 + water + NADP(3-) in the cytosol. 2-Octaprenyl-3-methyl-6-methoxy-1,4-benzoquinol hydroxylase (NADPHl), encoded by OKBOCJPD_03075.
- 2-octaprenylphenol + hydron + NADPH(4-) + dioxygen -> 3-(all-trans-octaprenyl)benzene-1,2-diol + water + NADP(3-) in the cytosol. 2-Octaprenylphenol hydroxylase (NADPH), encoded by OKBOCJPD_00785. Rhea 27790.
- L-alanine + pyridoxal 5'-phosphate(2-) -> pyridoxamine 5'-phosphate(1-) + pyruvate in the cytosol. alanine transaminase, encoded by OKBOCJPD_02867 or OKBOCJPD_01130. Rhea 30023.
- water + dioxygen + pyridoxamine 5'-phosphate(1-) -> hydrogen peroxide + ammonium + pyridoxal 5'-phosphate(2-) in the cytosol. pyridoxamine 5'-phosphate oxidase (EC 1.4.3.5), encoded by OKBOCJPD_02054. Rhea 15817.
- D-alanine + pyridoxal 5'-phosphate(2-) -> pyridoxamine 5'-phosphate(1-) + pyruvate in the cytosol. D-alanine transaminase, encoded by OKBOCJPD_01130 or OKBOCJPD_02867. Rhea 28562.
- water + pyridoxamine 5'-phosphate(1-) -> hydrogenphosphate + pyridoxaminium(1+) in the cytosol. hypothetical enyme (EC 3.1.3.74), no gene assigned. Rhea 25135.
- water + pyridoxal 5'-phosphate(2-) -> hydrogenphosphate + pyridoxal in the cytosol. Pyridoxal 5-phosphate phosphatase (EC 3.1.3.74), encoded by OKBOCJPD_03271 or OKBOCJPD_04303 or OKBOCJPD_02973 or OKBOCJPD_03066. Rhea 20533.
- L-glutamate(1-) + (R)-3-hydroxy-2-oxo-4-(phosphonatoooxy)butanoate <-> 2-oxoglutarate(2-) + 4-(phosphonatooxy)-L-threonine(2-) in the cytosol. O-Phospho-4-hydroxy-L-threonine:2-oxoglutarate aminotransferase (EC 2.6.1.52), encoded by OKBOCJPD_02830. Rhea 16573.
- ATP(4-) + (R)-pantothenate -> (R)-4'-phosphonatopantothenate(3-) + ADP(3-) + hydron in the cytosol. pantothenate kinase (EC 2.7.1.33), encoded by OKBOCJPD_04150. Rhea 16373.
- water + pyridoxine 5'-phosphate(2-) -> hydrogenphosphate + pyridoxine in the cytosol. Pyridoxine 5-phosphate phosphatase (EC 3.1.3.74), encoded by OKBOCJPD_02973. Rhea 25112.
- ATP(4-) + pyridoxine -> ADP(3-) + hydron + pyridoxine 5'-phosphate(2-) in the cytosol. pyridoxine kinase (EC 2.7.1.35), encoded by OKBOCJPD_01257. Rhea 25108.
- dioxygen + pyridoxine 5'-phosphate(2-) -> hydrogen peroxide + pyridoxal 5'-phosphate(2-) in the cytosol. pyridoxine 5'-phosphate oxidase (EC 1.4.3.5), encoded by OKBOCJPD_02054. Rhea 15149.
- water + nicotinamide -> nicotinate + ammonium in the cytosol. nicotinamidase (EC 3.5.1.19), encoded by OKBOCJPD_01924. Rhea 14545.
- ATP(4-) + water + nicotinate + 5-O-phosphonato-alpha-D-ribofuranosyl diphosphate(5-) -> ADP(3-) + nicotinate D-ribonucleotide(2-) + hydrogenphosphate + diphosphate(3-) in the cytosol. nicotinic acid mononucleotide pyrophosphorylase (EC 6.3.4.21), encoded by OKBOCJPD_02804. Rhea 36163.
- ATP(4-) + L-cysteine zwitterion + 1-deoxy-D-xylulose 5-phosphate(2-) + L-tyrosine -> p-hydroxybenzyl alcohol + 4-methyl-5-(2-phosphonatooxyethyl)thiazole(2-) + L-alanine + adenosine 5'-monophosphate(2-) + carbon dioxide + water + hydron + diphosphate(3-) in the cytosol. thiazole phosphate synthesis, encoded by OKBOCJPD_00610.
- ATP(4-) + 3'-dephospho-CoA(2-) -> 2'-(5-triphosphoribosyl)-3'-dephospho-CoA(6-) + adenine in the cytosol. triphosphoribosyl-dephospho-CoA synthase (EC 2.4.2.52), encoded by OKBOCJPD_03120. Rhea 15117.
- ATP(4-) + thiamine(1+) monophosphate(2-) -> ADP(3-) + thiamine(1+) diphosphate(3-) in the cytosol. thiamine-phosphate kinase (EC 2.7.4.16), encoded by OKBOCJPD_03300. Rhea 15913.
- water + thiamine(1+) diphosphate(3-) -> hydron + hydrogenphosphate + thiamine(1+) monophosphate(2-) in the cytosol. thiamin pyrophosphatase (EC 3.6.1, 3.6.1.-, 3.6.1.15), encoded by OKBOCJPD_02607. Rhea 27998.
- 2 6,7-dimethyl-8-(1-D-ribityl)lumazine -> 5-amino-6-(D-ribitylamino)uracil + riboflavin in the cytosol. riboflavin synthase (EC 2.5.1.9), encoded by OKBOCJPD_02029. Rhea 20772.
- 4-amino-5-hydroxymethyl-2-methylpyrimidine + ATP(4-) -> 4-amino-2-methyl-5-phosphonatooxymethylpyrimidine(2-) + ADP(3-) + hydron in the cytosol. hydroxymethylpyrimidine kinase (ATP) (EC 2.7.1.49), encoded by OKBOCJPD_01589 or OKBOCJPD_01257. Rhea 23096.
- 4-amino-2-methyl-5-phosphonatooxymethylpyrimidine(2-) + ATP(4-) -> 4-amino-2-methyl-5-diphosphonatooxymethylpyrimidine(3-) + ADP(3-) in the cytosol. phosphomethylpyrimidine kinase (EC 2.7.4.7), encoded by OKBOCJPD_01589. Rhea 19893.
- 4-amino-2-methyl-5-diphosphonatooxymethylpyrimidine(3-) + water -> 4-amino-2-methyl-5-phosphonatooxymethylpyrimidine(2-) + hydron + hydrogenphosphate in the cytosol. 2-Methyl-4-amino-5-hydroxymethylpyrimidine diphosphatase, encoded by OKBOCJPD_03271 or OKBOCJPD_02607. Rhea 27914.
- chorismate(2-) <-> isochorismate(2-) in the cytosol. isochorismate synthase (EC 5.4.4.2), encoded by OKBOCJPD_01418. Rhea 18985.
- water + isochorismate(2-) -> 2,3-dihydroxy-2,3-dihydrobenzoate + pyruvate in the cytosol. isochorismatase (EC 3.3.2.1), encoded by OKBOCJPD_03139.
- (S)-4-amino-5-oxopentanoic acid <-> 5-aminolevulinic acid in the cytosol. glutamate-1-semialdehyde aminotransferase (EC 5.4.3.8), encoded by OKBOCJPD_03572. Rhea 14265.
- 2 5-aminolevulinic acid -> 2 water + hydron + porphobilinogen(1-) in the cytosol. porphobilinogen synthase (EC 4.2.1.24), encoded by OKBOCJPD_03345. Rhea 24064.
- water + 4 porphobilinogen(1-) -> preuroporphyrinogen(8-) + 4 ammonium in the cytosol. hydroxymethylbilane synthase (EC 2.5.1.61, 4.3.1.8), encoded by OKBOCJPD_04325. Rhea 13185.
- preuroporphyrinogen(8-) -> water + uroporphyrinogen III(8-) in the cytosol. uroporphyrinogen-III synthase (EC 4.2.1.75), encoded by OKBOCJPD_04326. Rhea 18965.
- 2 (S)-S-adenosyl-L-methionine + uroporphyrinogen III(8-) -> 2 S-adenosyl-L-homocysteine zwitterion + precorrin-2(7-) + hydron in the cytosol. uroporphyrinogen methyltransferase (EC 2.1.1.107), encoded by OKBOCJPD_00346.
- chorismate(2-) + L-glutamine -> 4-amino-4-deoxychorismate(1-) + L-glutamate(1-) in the cytosol. 4-amino-4-deoxychorismate synthase (EC 2.6.1.85), encoded by OKBOCJPD_01880 and OKBOCJPD_00354. Rhea 11672.
- 4-amino-4-deoxychorismate(1-) -> 4-aminobenzoate + hydron + pyruvate in the cytosol. 4-aminobenzoate synthase (EC 4.1.3.38), encoded by OKBOCJPD_02645 or OKBOCJPD_04082. Rhea 16201.
- 4-aminobenzoate + (2-amino-4-hydroxy-7,8-dihydropteridin-6-yl)methyl diphosphate(3-) -> 7,8-dihydropteroate + diphosphate(3-) in the cytosol. dihydropteroate synthase (EC 2.5.1.15), encoded by OKBOCJPD_00536.
- ATP(4-) + 7,8-dihydropteroate + L-glutamate(1-) -> ADP(3-) + dihydrofolate(2-) + hydron + hydrogenphosphate in the cytosol. dihydrofolate synthase (EC 6.3.2.12, 6.3.2.17), encoded by OKBOCJPD_01370. Rhea 23584.
- N-(4-aminobenzoyl)-L-glutamate + water <-> 4-aminobenzoate + L-glutamate(1-) in the cytosol. p-aminobenzoyl-glutamate hydrolase, encoded by OKBOCJPD_02388 and OKBOCJPD_02387. Rhea 35495.
- ATP(4-) + L-cysteine zwitterion + L-glutamate(1-) -> ADP(3-) + L-gamma-glutamyl-L-cysteinate(1-) + hydron + hydrogenphosphate in the cytosol. gamma-glutamylcysteine synthetase (EC 6.3.2.2), encoded by OKBOCJPD_01005. Rhea 13285.
- ATP(4-) + L-gamma-glutamyl-L-cysteinate(1-) + glycine -> ADP(3-) + glutathionate(1-) + hydron + hydrogenphosphate in the cytosol. glutathione synthetase (EC 6.3.2.3), encoded by OKBOCJPD_00748. Rhea 13557.
- water + NMN(-) -> ammonium + nicotinate D-ribonucleotide(2-) in the cytosol. nicotinamide-nucleotide amidase (EC 3.5.1.42), encoded by OKBOCJPD_00992. Rhea 12400.
- ATP(4-) + deamido-NAD(2-) + ammonium -> adenosine 5'-monophosphate(2-) + hydron + NAD(1-) + diphosphate(3-) in the cytosol. NAD synthase (nh3) (EC 6.3.1.5, 6.3.5.1), encoded by OKBOCJPD_01952. Rhea 21188.
- ATP(4-) + 1-deoxy-D-xylulose -> ADP(3-) + 1-deoxy-D-xylulose 5-phosphate(2-) + hydron in the cytosol. 1-Deoxy-D-xylulose kinase (EC 2.7.1), encoded by OKBOCJPD_00146. Rhea 27990.
- 3-methyl-2-oxobutanoate + water + (6R)-5,10-methylenetetrahydrofolate(2-) -> 2-dehydropantoate + (6S)-5,6,7,8-tetrahydrofolate(2-) in the cytosol. 3-methyl-2-oxobutanoate hydroxymethyltransferase (EC 2.1.2.11), encoded by OKBOCJPD_03587. Rhea 11824.
- ATP(4-) + thiamine(1+) -> ADP(3-) + hydron + thiamine(1+) monophosphate(2-) in the cytosol. thiamine kinase (EC 2.7.1.89), encoded by OKBOCJPD_02635. Rhea 12012.
- chorismate(2-) -> 4-hydroxybenzoate + pyruvate in the cytosol. Chorismate pyruvate lyase (EC 4.1.3.40), encoded by OKBOCJPD_04082 or OKBOCJPD_02645. Rhea 16505.
- L-aspartate(1-) + ubiquinone-8 -> hydron + iminoaspartate + ubiquinol-8 in the cytosol. L-aspartate oxidase, encoded by OKBOCJPD_01107. Rhea 28683.
- glycerone phosphate(2-) + iminoaspartate -> 2 water + hydrogenphosphate + quinolinate(2-) in the cytosol. quinolinate synthase (EC 2.5.1.72), encoded by OKBOCJPD_02989. Rhea 25888.
- L-aspartate(1-) + fumarate(2-) -> hydron + iminoaspartate + succinate(2-) in the cytosol. L-aspartate oxidase (EC 1.5.99), encoded by OKBOCJPD_01107. Rhea 30043.
- L-aspartate(1-) + menaquinone-8 -> hydron + iminoaspartate + menaquinol-8 in the cytosol. L-aspartate oxidase, encoded by OKBOCJPD_01107. Rhea 29191.
- L-aspartate(1-) + dioxygen -> hydrogen peroxide + hydron + iminoaspartate in the cytosol. L-aspartate oxidase (EC 1.4.3.16), encoded by OKBOCJPD_01107. Rhea 25876.
- N-(2,3-dihydroxybenzoyl)-L-serinate + water -> 2,3-dihydroxybenzoate + L-serine in the cytosol. 2,3-dihydroxybenzoylserine hydrolase, no gene assigned.
- water + NMN(-) -> hydron + nicotinamide + D-ribofuranose 5-phosphate(2-) in the cytosol. NMN nucleosidase (EC 3.2.2.14), no gene assigned. Rhea 23140.
- (8S)-8-amino-7-oxononanoic acid zwitterion + (S)-S-adenosyl-L-methionine <-> S-adenosyl-4-methylthio-2-oxobutanoate + (7R,8S)-7,8-diammoniononanoate in the cytosol. adenosylmethionine-8-amino-7-oxononanoate transaminase (EC 2.6.1.62), encoded by OKBOCJPD_02965.
- ATP(4-) + carbon dioxide + (7R,8S)-7,8-diammoniononanoate -> ADP(3-) + (4R,5S)-dethiobiotin(1-) + 3 hydron + hydrogenphosphate in the cytosol. dethiobiotin synthase (EC 6.3.3.3), encoded by OKBOCJPD_02961. Rhea 15805.
- glutathionate(1-) + water -> L-cysteinylglycine zwitterion + L-glutamate(1-) in the periplasm. glutathione hydralase (periplasmic) (EC 3.4.19, 3.4.19.13), encoded by OKBOCJPD_00271. Rhea 28807.
- (S)-S-adenosyl-L-methionine + malonyl-CoA(5-) -> S-adenosyl-L-homocysteine zwitterion + malonyl-CoA methyl ester(4-) in the cytosol. Malonyl-CoA methyltransferase, encoded by OKBOCJPD_02962.
- (S)-S-adenosyl-L-methionine + NADPH(4-) + L-tyrosine -> p-cresol + 5'-deoxyadenosine + dehydroglycinate + hydron + L-methionine + NADP(3-) in the cytosol. tyrosine lyase (EC 4.1.99.19), encoded by OKBOCJPD_04134.
- (S)-S-adenosyl-L-methionine + prephenate(2-) -> S-adenosyl-S-carboxymethyl-L-homocysteine dizwitterion + water + keto-phenylpyruvate in the cytosol. carboxy-S-adenosyl-L-methionine synthase, encoded by OKBOCJPD_01820.
- 4-hydroxy-L-threonine + ATP(4-) -> ADP(3-) + hydron + 4-(phosphonatooxy)-L-threonine(2-) in the cytosol. 4-Hydroxy-L-threonine kinase (EC 2.7.1), encoded by OKBOCJPD_03714. Rhea 28787.
- GTP(4-) + 3 water -> 2,5-diamino-6-(1-D-ribosylamino)pyrimidin-4(3H)-one 5'-phosphate(2-) + formate + 2 hydron + diphosphate(3-) in the cytosol. GTP cyclohydrolase II (25drapp) (EC 3.5.4.25), encoded by OKBOCJPD_02453.
- ATP(4-) + GTP(4-) -> adenosine 5'-monophosphate(2-) + guanosine 3'-diphosphate 5'-triphosphate(7-) + hydron in the cytosol. GTP diphosphokinase (EC 2.7.6.5), encoded by OKBOCJPD_00900. Rhea 22088.
- guanosine 3'-diphosphate 5'-triphosphate(7-) + water -> GTP(4-) + diphosphate(3-) in the cytosol. guanosine 3'-diphosphate 5'-triphosphate 3'-diphosphatase (EC 3.1.7.2), encoded by OKBOCJPD_00061. Rhea 33055.
- GTP(4-) + water -> 7,8-dihydroneopterin 3'-triphosphate(4-) + formate + hydron in the cytosol. GTP cyclohydrolase I (EC 3.5.4.16), encoded by OKBOCJPD_01534. Rhea 17473.
- 7,8-dihydroneopterin 3'-triphosphate(4-) + water -> 7,8-dihydroneopterin 3'-phosphate(2-) + hydron + diphosphate(3-) in the cytosol. Dihydroneopterin triphosphate pyrophosphatase (EC 3.6.1.67), encoded by OKBOCJPD_01825 or OKBOCJPD_03620. Rhea 25302.
- 7,8-dihydroneopterin 3'-triphosphate(4-) <-> 7,8-dihydromonapterin 3-triphosphate(4-) in the cytosol. dihydroneopterin triphosphate 2'-epimerase (EC 5.1.99.), encoded by OKBOCJPD_01382. Rhea 28346.
- 7,8-dihydroneopterin 3'-triphosphate(4-) + water -> acetaldehyde + 5,6,7,8-tetrahydropterin-6-carboxylate + hydron + triphosphate(4-) in the cytosol. 6-carboxy-5,6,7,8-tetrahydropterin synthase (EC 4.1.2.50), encoded by OKBOCJPD_00921. Rhea 27966.
- water + guanosine 3',5'-bis(diphosphate)(6-) -> GDP(3-) + diphosphate(3-) in the cytosol. guanosine-3',5'-bis(diphosphate) 3'-diphosphatase (EC 3.1.7.2), encoded by OKBOCJPD_00061. Rhea 14253.
- ATP(4-) + GDP(3-) -> adenosine 5'-monophosphate(2-) + hydron + guanosine 3',5'-bis(diphosphate)(6-) in the cytosol. GDP diphosphokinase (EC 2.7.6.5), encoded by OKBOCJPD_00900 or OKBOCJPD_00061. Rhea 28098.

Subsystem: Cofactor and Prosthetic Group Biosynthesis